Path2Models BMID000000142620: Pantothenate and CoA biosynthesis
Organism: Listeria monocytogenes J0161
19 reactions and 18 genes.
The model assigns no subsystems; reactions are grouped by the KEGG pathway of their KEGG reaction, so a group may be only a fragment of its pathway. Arrows are two-way because the pipeline did not curate directions.

- H(+) + 2 pyruvate <-> CO(2) + 2-acetyllactate in the intracellular. pyruvate:pyruvate acetaldehydetransferase (decarboxylating) (EC 2.2.1.6, 4.1.3.18), encoded by LMOG_01227 or LMOG_01249 or LMOG_01250.
- H(+) + 2-acetyllactate + NADPH <-> NADP(+) + 2,3-dihydroxy-3-methylbutanoate in the intracellular. 2,3-Dihydroxy-3-methylbutanoate:NADP+ oxidoreductase (isomerizing) (EC 1.1.1.86), encoded by LMOG_01248.
- 2,3-dihydroxy-3-methylbutanoate <-> H2O + 3-methyl-2-oxobutanoate in the intracellular. 2,3-Dihydroxy-3-methylbutanoate hydro-lyase (EC 4.2.1.9), encoded by LMOG_01251.
- 3-methyl-2-oxobutanoate + L-glutamate <-> L-valine zwitterion + 2-oxoglutarate in the intracellular. L-Valine:2-oxoglutarate aminotransferase (EC 2.6.1.42, 2.6.1.6), encoded by LMOG_00748.
- (6R)-5,10-methylenetetrahydrofolate + H2O + 3-methyl-2-oxobutanoate <-> (6S)-5,6,7,8-tetrahydrofolate + 2-dehydropantoate in the intracellular. 5,10-Methylenetetrahydrofolate:3-methyl-2-oxobutanoate hydroxymethyltransferase (EC 2.1.2.11), encoded by LMOG_01339.
- H(+) + NADPH + 2-dehydropantoate <-> NADP(+) + (R)-pantoate in the intracellular. (R)-Pantoate:NADP+ 2-oxidoreductase (EC 1.1.1.169), encoded by LMOG_01182.
- H(+) + diphosphate(3-) + AMP + (R)-pantothenate <-> beta-alanine zwitterion + ATP + (R)-pantoate in the intracellular. (R)-Pantoate:beta-alanine ligase (AMP-forming) (EC 6.3.2.1), encoded by LMOG_01340.
- H(+) + L-aspartate(1-) <-> CO(2) + beta-alanine zwitterion in the intracellular. L-aspartate 1-carboxy-lyase (beta-alanine-forming) (EC 4.1.1.11, 4.1.1.15), encoded by LMOG_02433 or LMOG_03154 or LMOG_01341.
- H2O + (R)-pantothenate <-> beta-alanine zwitterion + (R)-pantoate in the intracellular. Pantothenate amidohydrolase (EC 3.5.1.22), encoded by LMOG_01340.
- H(+) + N-[(R)-4-phosphonatopantothenoyl]-L-cysteinate <-> CO(2) + D-pantetheine 4'-phosphate in the intracellular. N-[(R)-4'-Phosphopantothenoyl]-L-cysteine carboxy-lyase (EC 4.1.1.36), encoded by LMOG_01415.
- H(+) + D-pantetheine 4'-phosphate + ADP <-> pantetheine + ATP in the intracellular. ATP:pantothenate 4'-phosphotransferase (EC 2.7.1.33, 2.7.1.34), encoded by LMOG_00806 or LMOG_03032.
- H(+) + ATP + D-pantetheine 4'-phosphate <-> diphosphate(3-) + 3'-dephospho-CoA(2-) in the intracellular. ATP:pantetheine-4'-phosphate adenylyltransferase (EC 2.7.7.3), encoded by LMOG_01175.
- H(+) + CoA + ADP <-> ATP + 3'-dephospho-CoA(2-) in the intracellular. ATP:dephospho-CoA 3'-phosphotransferase (EC 2.7.1.24), encoded by LMOG_00132.
- H2O + 3'-dephospho-CoA(2-) <-> 2 H(+) + AMP + D-pantetheine 4'-phosphate in the intracellular. Dephospho-CoA nucleotidohydrolase (EC 3.6.1.9), encoded by LMOG_01175.
- H(+) + diphosphate(3-) + AMP + N-[(R)-4-phosphonatopantothenoyl]-L-cysteinate <-> ATP + (R)-4'-phosphopantothenate + L-cysteine zwitterion in the intracellular. (R)-4'-Phosphopantothenate:L-cysteine ligase (EC 6.3.2.5), encoded by LMOG_01415.
- (R)-4'-phosphopantothenate + L-cysteine zwitterion + CTP(3-) <-> H(+) + diphosphate(3-) + CMP + N-[(R)-4-phosphonatopantothenoyl]-L-cysteinate in the intracellular. (R)-4'-Phosphopantothenate:L-cysteine ligase (EC 6.3.2.5), encoded by LMOG_01415.
- H(+) + N-[(R)-4-phosphonatopantothenoyl]-L-cysteinate + ADP <-> ATP + N-[(R)-pantothenoyl]-L-cysteinate in the intracellular. ATP:pantothenate 4'-phosphotransferase (EC 2.7.1.33), encoded by LMOG_00806 or LMOG_03032.
- H(+) + (R)-4'-phosphopantothenate + ADP <-> ATP + (R)-pantothenate in the intracellular. ATP:pantothenate 4'-phosphotransferase (EC 2.7.1.33), encoded by LMOG_00806 or LMOG_03032.
- CoA + apo-[acyl-carrier protein] <-> adenosine 3',5'-bisphosphate + holo-[acyl-carrier protein] in the intracellular. CoA:apo-[acyl-carrier-protein] pantetheinephosphotransferase (EC 2.7.8.-, 2.7.8.7), encoded by LMOG_00845.

Genes: LMOG_00748, LMOG_01251, LMOG_01227, LMOG_01249, LMOG_01250, LMOG_01340, LMOG_02433, LMOG_03154, LMOG_01341, LMOG_00132, LMOG_00845, LMOG_00806, LMOG_03032, LMOG_01415, LMOG_01182, LMOG_01339, LMOG_01248, LMOG_01175